# Cardiolipin Biosynthesis CL(i-12:0/16:0/i-19:0/21:0) (SMP0315280)

Organism: Mus musculus
Category: Metabolite Pathway / Metabolic

## Description
Cardiolipin (CL) is an important component of the inner mitochondrial membrane where it constitutes about 20% of the total lipid composition. It is essential for the optimal function of numerous enzymes that are involved in mitochondrial energy metabolism (Wikipedia). Cardiolipin biosynthesis occurs mainly in the mitochondria, but there also exists an alternative synthesis route for CDP-diacylglycerol that takes place in the endoplasmic reticulum. This second route may supplement this pathway. All membrane-localized enzymes are coloured dark green in the image. First, dihydroxyacetone phosphate (or glycerone phosphate) from glycolysis is used by the cytosolic enzyme glycerol-3-phosphate dehydrogenase [NAD(+)] to synthesize sn-glycerol 3-phosphate. Second, the mitochondrial outer membrane enzyme glycerol-3-phosphate acyltransferase esterifies an acyl-group to the sn-1 position of sn-glycerol 3-phosphate to form 1-acyl-sn-glycerol 3-phosphate (lysophosphatidic acid or LPA). Third, the enzyme 1-acyl-sn-glycerol-3-phosphate acyltransferase converts LPA into phosphatidic acid (PA or 1,2-diacyl-sn-glycerol 3-phosphate) by esterifying an acyl-group to the sn-2 position of the glycerol backbone. PA is then transferred to the inner mitochondrial membrane to continue cardiolipin synthesis. Fourth, magnesium-dependent phosphatidate cytidylyltransferase catalyzes the conversion of PA into CDP-diacylglycerol. Fifth, CDP-diacylglycerol--glycerol-3-phosphate 3-phosphatidyltransferase synthesizes phosphatidylglycerophosphate (PGP). Sixth, phosphatidylglycerophosphatase and protein-tyrosine phosphatase dephosphorylates PGP to form phosphatidylglycerol (PG). Last, cardiolipin synthase catalyzes the synthesis of cardiolipin by transferring a phosphatidyl group from a second CDP-diacylglycerol to PG. It requires a divalent metal cation cofactor.

## Reactions among these elements
1. Dihydroxyacetone phosphate + NADH => Glycerol 3-phosphate + NAD; catalyst: Glycerol-3-phosphate dehydrogenase [NAD(+)], cytoplasmic (Gpd1)
2. Isododecanoyl-CoA + Glycerol 3-phosphate => Coenzyme A + LysoPA(i-12:0/0:0); catalyst: Glycerol-3-phosphate acyltransferase

## Proteins
Glycerol-3-phosphate dehydrogenase [NAD(+)], cytoplasmic (Gpd1, P13707); Glycerol-3-phosphate dehydrogenase [NAD(+)], cytoplasmic (Gpd1, Q5DTS5); 1-Acyl-sn-glycerol-3-phosphate acyltransferase epsilon (Agpat5, Q9D1E8); 1-acyl-sn-glycerol-3-phosphate acyltransferase epsilon (Agpat5, Q8CGN6); Phosphatidate cytidylyltransferase 2 (Cds2, Q99L43); Phosphatidate cytidylyltransferase 2 (Cds2, Q6NSU1); CDP-diacylglycerol--glycerol-3-phosphate 3-phosphatidyltransferase, mitochondrial (Pgs1, Q8BHF7); CDP-diacylglycerol--glycerol-3-phosphate 3-phosphatidyltransferase, mitochondrial (Pgs1, Q8R4R7); Phosphatidylglycerophosphatase and protein-tyrosine phosphatase 1 (Ptpmt1, Q66GT5); Phosphatidylglycerophosphatase and protein-tyrosine phosphatase 1 (Ptpmt1, Q9D622); Glycerol-3-phosphate acyltransferase; Cardiolipin synthase

## Genes in the diagram
Gpam, Crls1

## Metabolites
Coenzyme A; Cytidine monophosphate; Cytidine triphosphate; Dihydroxyacetone phosphate; Glycerol 3-phosphate; Hydrogen Ion; Isododecanoyl-CoA; LysoPA(i-12:0/0:0); NAD; NADH; PG(16:0/16:0); Phosphate; Pyrophosphate; Water

## References
PMID 3027100, PMID 3755721, PMID 3015943, PMID 1721057, PMID 16682971, PMID 16141072